Citric acid cycle in Homo sapiens
Subsystem of recon3d_qflux_pre190612 (kemplab/FBA-pipeline), a genome-scale metabolic model of Homo sapiens. It holds 20 reactions and 28 genes.

1. ATP-Citrate Lyase, EC 2.3.3.8
   ATP + CoA + Citrate → ADP + Orthophosphate + Acetyl Coenzyme A + Oxaloacetate  (cytosol)
   Genes: ACLY
   Note: ATP dependent citrate lyase.  Reaction is reversible in KEGG (new EC 2.3.3.8) NCD

2. Malate Dehydrogenase, EC 1.1.1.37
   NAD+ + (S)-Malate ⇌ H+ + NADH + Oxaloacetate  (cytosol)
   Genes: (MDH1B) or (MDH1)

3. Isocitrate Dehydrogenase (NADP+), EC 1.1.1.42
   NADP+ + Isocitric Acid → 2-Oxoglutarate + CO2 + NADPH  (peroxisome)
   Genes: IDH1
   Note: Strathern indicates this reaction as irreversible. It may be reversible. Location is the peroxisomal matrix (MIPS). IF

4. Succinate Dehydrogenase, EC 1.3.99.1
   FAD + Succinate ⇌ FADH2 + Fumarate  (mitochondrion)
   Genes: (SDHA) and (SDHB) and (SDHC) and (SDHD)
   Note: NCD. Biochemical, Genetic

5. Fumarase, Mitochondrial, EC 4.2.1.2
   H2O + Fumarate ⇌ (S)-Malate  (mitochondrion)
   Genes: FH
   Note: IF. Biochemical

6. Malate Dehydrogenase, Mitochondrial, EC 1.1.1.37
   NAD+ + (S)-Malate ⇌ H+ + NADH + Oxaloacetate  (mitochondrion)
   Genes: (MDH1) or (MDH2)
   Note: IF. Biochemical

7. Citrate Synthase, EC 4.1.3.7
   H2O + Acetyl Coenzyme A + Oxaloacetate → H+ + CoA + Citrate  (mitochondrion)
   Genes: CS
   Note: IF old EC number (4.1.3.7) is obsolete -- transferred to 2.3.3.1 NCD. Biochemical

8. Aconitate Hydratase, EC 4.2.1.3
   Citrate ⇌ Isocitric Acid  (mitochondrion)
   Genes: (ACO1) or (ACO2)
   Note: IF. Biochemical

9. Isocitrate Dehydrogenase (NAD+), EC 1.1.1.41
   NAD+ + Isocitric Acid → 2-Oxoglutarate + NADH + CO2  (mitochondrion)
   Genes: (IDH3A) and (IDH3B) and (IDH3G)
   Note: The reaction may be reversible. Strathern shows the reactions as irreversible. IF. Biochemical, Genetic

10. 2-Oxoglutarate Dehydrogenase, EC 2.3.1.61
   2-Oxoglutarate + NAD+ + CoA → NADH + CO2 + Succinyl Coenzyme A  (mitochondrion)
   Genes: (DLD) and (DLST) and (OGDH) and (PDHX)
   Note: EC taken from Ligand TV. Genetic

11. Succinate- Coenzyme A Ligase (GDP-Forming), EC 6.2.1.4
   CoA + GTP + Succinate ⇌ Orthophosphate + GDP + Succinyl Coenzyme A  (mitochondrion)
   Genes: (SUCLG2) and (SUCLG1)

12. Succinate- Coenzyme A Ligase (ADP-Forming), EC 6.2.1.5
   CoA + ATP + Succinate ⇌ ADP + Orthophosphate + Succinyl Coenzyme A  (mitochondrion)
   Genes: (SUCLG1) and (SUCLA2)
   Note: MIPS: cofactor ATP IF changed EC from 6.2.1.4 to 6.2.1.5 - NCD

13. Isocitrate Dehydrogenase (NADP+), EC 1.1.1.42
   NADP+ + Isocitric Acid ⇌ NADPH + 2-Oxoglutarate + CO2  (mitochondrion)
   Genes: IDH2
   Note: The reaction may be reversible. Strathern shows the reaction as irreversible. IF

14. L-Alanine:2-Oxoglutarate Aminotransferase, EC 2.6.1.2
   2-Oxoglutarate + L-Alanine ⇌ L-Glutamate + Pyruvate  (mitochondrion)
   Genes: (GPT) or (GPT2)

15. Succinate:Ubiquinone Oxidoreductase, EC 1.3.5.1
   Ubiquinone-10 + Succinate → Ubiquinol-10 + Fumarate  (mitochondrion)
   Genes: (SDHA) and (SDHB) and (SDHC) and (SDHD)

16. Malate Dehydrogenase, Peroxisomal
   NAD+ + (S)-Malate ⇌ H+ + NADH + Oxaloacetate  (peroxisome)
   Note: added during gap filling. Assumption that such a reaction can exist. Mamalian peroxisome do not contain malate dehydrogenase.

17. Aconitase, EC 4.2.1.3
   Citrate ⇌ Isocitric Acid  (cytosol)
   Genes: (IREB2) or (ACO1)
   Note: SMP. Biochemical

18. Isocitrate Dehydrogenase (NADP), EC 1.1.1.42
   NADP+ + Isocitric Acid → NADPH + 2-Oxoglutarate + CO2  (cytosol)
   Genes: IDH1
   Note: Two reactions (ICDH1 and ICDH2) for isocitrate dehydrogenase

19. Fumarase, EC 4.2.1.2
   H2O + Fumarate ⇌ (S)-Malate  (cytosol)
   Genes: FH

20. Citrate Lyase, EC 4.1.3.6
   Citrate → Acetate + Oxaloacetate  (cytosol)
   Genes: CLYBL

Genes: ACLY, ACO1, ACO2, DLD, DLST, OGDH, PDHX, CS, FH, IDH3A, IDH3B, IDH3G, IDH1, IDH2, MDH1, MDH2, SDHA, SDHB, SDHC, SDHD, SUCLG2, SUCLG1, SUCLA2, GPT, GPT2, IREB2, CLYBL, MDH1B